A KEGG organism pathway
Organism: Yersinia pestis Harbin 35 (biovar Medievalis) (Prokaryotes > Bacteria > Enterobacteria > Yersinia)
The steps and any description are KEGG's general ones. This genome's genes are matched to them by orthology.

Reactions
di-trans,poly-cis-Undecaprenyl diphosphate => di-trans,poly-cis-Undecaprenyl phosphate. di-trans,poly-cis-Undecaprenyl diphosphate + H2O <=> di-trans,poly-cis-Undecaprenyl phosphate + Orthophosphate (R05627, EC 3.6.1.27). Catalysed by undecaprenyl-diphosphatase: bacA (YPC_3928); undecaprenyl-diphosphatase: ybjG (YPC_2862).
UDP-N-acetyl-D-glucosamine + di-trans,poly-cis-Undecaprenyl phosphate => N-Acetyl-alpha-D-glucosaminyl-diphospho-ditrans,octacis-undecaprenol. UDP-N-acetyl-D-glucosamine + di-trans,poly-cis-Undecaprenyl phosphate <=> N-Acetyl-alpha-D-glucosaminyl-diphospho-ditrans,octacis-undecaprenol + UMP (R12859, EC 2.7.8.33). Catalysed by UDP-GlcNAc:undecaprenyl-phosphate/decaprenyl-phosphate GlcNAc-1-phosphate transferase: rfe (YPC_0356).

Name of this pathway: Teichoic acid biosynthesis - Yersinia pestis Harbin 35 (biovar Medievalis)
KEGG pathway yph00552
Class: Metabolism > Glycan biosynthesis and metabolism
